# Cardiolipin Biosynthesis CL(22:5(7Z,10Z,13Z,16Z,19Z)/20:2(11Z,14Z)/22:5(7Z,10Z,13Z,16Z,19Z)/22:5(7Z,10Z,13Z,16Z,19Z)) (SMP0247732)

Organism: Homo sapiens
Category: Metabolite Pathway / Metabolic

## Reactions among these elements
1. Dihydroxyacetone phosphate + NADH => Glycerol 3-phosphate + NAD; enzyme: Glycerol-3-phosphate dehydrogenase [NAD(+)], cytoplasmic (GPD1)
2. Clupanodonoyl-CoA + Glycerol 3-phosphate => Coenzyme A + LysoPA(22:5(7Z,10Z,13Z,16Z,19Z)/0:0); enzyme: Glycerol-3-phosphate acyltransferase (GPAM)

## Proteins
Glycerol-3-phosphate dehydrogenase [NAD(+)], cytoplasmic (GPD1, P21695); 1-Acyl-sn-glycerol-3-phosphate acyltransferase epsilon (AGPAT5, Q9NUQ2); Phosphatidate cytidylyltransferase 2 (CDS2, O95674); CDP-diacylglycerol--glycerol-3-phosphate 3-phosphatidyltransferase, mitochondrial (PGS1, Q32NB8); Phosphatidylglycerophosphatase and protein-tyrosine phosphatase 1 (PTPMT1, Q8WUK0); Cardiolipin synthase (CRLS1, Q9UJA2); Glycerol-3-phosphate acyltransferase

## Genes in the diagram
GPAM

## Metabolites
CDP-DG(22:5(7Z,10Z,13Z,16Z,19Z)/22:5(7Z,10Z,13Z,16Z,19Z)); Clupanodonoyl-CoA; Coenzyme A; Cytidine monophosphate; Cytidine triphosphate; Dihydroxyacetone phosphate; Eicosadienoyl-CoA; Glycerol 3-phosphate; Hydrogen Ion; LysoPA(22:5(7Z,10Z,13Z,16Z,19Z)/0:0); NAD; NADH; PA(22:5(7Z,10Z,13Z,16Z,19Z)/20:2(11Z,14Z)); PG(16:0/16:0); Phosphate; Pyrophosphate; Water

## Summary
Cardiolipin (CL) is an important component of the inner mitochondrial membrane where it constitutes about 20% of the total lipid composition. It is essential for the optimal function of numerous enzymes that are involved in mitochondrial energy metabolism (Wikipedia). Cardiolipin biosynthesis occurs mainly in the mitochondria, but there also exists an alternative synthesis route for CDP-diacylglycerol that takes place in the endoplasmic reticulum. This second route may supplement this pathway. All membrane-localized enzymes are coloured dark green in the image. First, dihydroxyacetone phosphate (or glycerone phosphate) from glycolysis is used by the cytosolic enzyme glycerol-3-phosphate dehydrogenase [NAD(+)] to synthesize sn-glycerol 3-phosphate. Second, the mitochondrial outer membrane enzyme glycerol-3-phosphate acyltransferase esterifies an acyl-group to the sn-1 position of sn-glycerol 3-phosphate to form 1-acyl-sn-glycerol 3-phosphate (lysophosphatidic acid or LPA). Third, the enzyme 1-acyl-sn-glycerol-3-phosphate acyltransferase converts LPA into phosphatidic acid (PA or 1,2-diacyl-sn-glycerol 3-phosphate) by esterifying an acyl-group to the sn-2 position of the glycerol backbone. PA is then transferred to the inner mitochondrial membrane to continue cardiolipin synthesis. Fourth, magnesium-dependent phosphatidate cytidylyltransferase catalyzes the conversion of PA into CDP-diacylglycerol. Fifth, CDP-diacylglycerol--glycerol-3-phosphate 3-phosphatidyltransferase synthesizes phosphatidylglycerophosphate (PGP). Sixth, phosphatidylglycerophosphatase and protein-tyrosine phosphatase dephosphorylates PGP to form phosphatidylglycerol (PG). Last, cardiolipin synthase catalyzes the synthesis of cardiolipin by transferring a phosphatidyl group from a second CDP-diacylglycerol to PG. It requires a divalent metal cation cofactor.

## References
PMID 16678169, PMID 21173190, PMID 22409430, PMID 18238778, PMID 16460752, PMID 24549054, PMID 7772607, PMID 14702039, PMID 17974005